# Cardiolipin Biosynthesis CL(16:1(8Z)/20:4(5Z,8Z,11Z,14Z)/20:4(5Z,8Z,11Z,14Z)/18:1(8Z)) (SMP0640182)

Organism: Rattus norvegicus
Category: Metabolite Pathway / Metabolic
Propagated by homology from SMP0209335

## Description
Cardiolipin (CL) is an important component of the inner mitochondrial membrane where it constitutes about 20% of the total lipid composition. It is essential for the optimal function of numerous enzymes that are involved in mitochondrial energy metabolism (Wikipedia). Cardiolipin biosynthesis occurs mainly in the mitochondria, but there also exists an alternative synthesis route for CDP-diacylglycerol that takes place in the endoplasmic reticulum. This second route may supplement this pathway. All membrane-localized enzymes are coloured dark green in the image. First, dihydroxyacetone phosphate (or glycerone phosphate) from glycolysis is used by the cytosolic enzyme glycerol-3-phosphate dehydrogenase [NAD(+)] to synthesize sn-glycerol 3-phosphate. Second, the mitochondrial outer membrane enzyme glycerol-3-phosphate acyltransferase esterifies an acyl-group to the sn-1 position of sn-glycerol 3-phosphate to form 1-acyl-sn-glycerol 3-phosphate (lysophosphatidic acid or LPA). Third, the enzyme 1-acyl-sn-glycerol-3-phosphate acyltransferase converts LPA into phosphatidic acid (PA or 1,2-diacyl-sn-glycerol 3-phosphate) by esterifying an acyl-group to the sn-2 position of the glycerol backbone. PA is then transferred to the inner mitochondrial membrane to continue cardiolipin synthesis. Fourth, magnesium-dependent phosphatidate cytidylyltransferase catalyzes the conversion of PA into CDP-diacylglycerol. Fifth, CDP-diacylglycerol--glycerol-3-phosphate 3-phosphatidyltransferase synthesizes phosphatidylglycerophosphate (PGP). Sixth, phosphatidylglycerophosphatase and protein-tyrosine phosphatase dephosphorylates PGP to form phosphatidylglycerol (PG). Last, cardiolipin synthase catalyzes the synthesis of cardiolipin by transferring a phosphatidyl group from a second CDP-diacylglycerol to PG. It requires a divalent metal cation cofactor.

## References
PMID 15057822, PMID 22673903